META-1 (Salb-GEM): glycolysis III (from glucose)
Organism: Streptomyces albus J1074
10 reactions and 23 genes.

- 2-phospho-D-glycerate ⇌ 3-phospho-D-glycerate in the system. 2,3-bisphosphoglycerate-dependent phosphoglycerate mutase (EC 5.4.2.11), encoded by AGI89727.1.
- ATP + 3-phospho-D-glycerate ⇌ ADP + 3-phospho-D-glyceroyl-phosphate in the system. phosphoglycerate kinase;3-phosphoglycerate kinase (EC 2.7.2.3), encoded by AGI91241.1.
- D-glyceraldehyde 3-phosphate + NAD+ + phosphate ⇌ 3-phospho-D-glyceroyl-phosphate + NADH + H+ in the system. glyceraldehyde-3-phosphate dehydrogenase;NAD-dependent glyceraldehyde-3-phosphate dehydrogenase;NAD+-dependent glyceraldehyde-3-phosphate dehydrogenase;glyceraldehyde 3-phosphate dehydrogenase (EC 1.2.1.12), encoded by AGI87358.1 or AGI90106.1 or AGI91240.1.
- ATP + D-Glucose → ADP + D-glucose-6-phosphate + H+ in the system. glucokinase;alpha-D-glucopyranose 6-kinase;ATP:D-glucose 6-phosphotransferase;hexokinase (EC 2.7.1.1, 2.7.1.2), encoded by AGI86488.1 or AGI86797.1 or AGI86955.1 or AGI87175.1 or AGI87302.1 or AGI87559.1 or AGI88778.1 or AGI91076.1 or AGI91910.1.
- D-glucose-6-phosphate ⇌ beta-D-fructofuranose 6-phosphate in the system. phosphohexose isomerase;phosphoglucose isomerase;glucose-6-phosphate isomerase;Glucose-6-phosphate isomerase;glucose 6-phosphate isomerase (EC 5.3.1.9), encoded by AGI91245.1.
- ATP + beta-D-fructofuranose 6-phosphate → ADP + beta-D-fructose 1,6-bisphosphate + H+ in the system. 6-phosphofructokinase;6-phosphofructose kinase (EC 2.7.1.11), encoded by AGI87796.1 or AGI91898.1.
- beta-D-fructose 1,6-bisphosphate ⇌ glycerone phosphate + D-glyceraldehyde 3-phosphate in the system. fructose-bisphosphate aldolase;fructose-1,6-bisphosphate aldolase;D-fructose-1,6-bisphosphate D-glyceraldehyde-3-phosphate-lyase (glycerone-phosphate-forming);fructose bisphosphate aldolase;D-fructose 1,6-bisphosphate aldolase (EC 4.1.2.13), encoded by AGI89538.1.
- D-glyceraldehyde 3-phosphate ⇌ glycerone phosphate in the system. triose phosphate isomerase;D-glyceraldehyde-3-phosphate aldose-ketose-isomerase;triosephosphate isomerase;triose-phosphate isomerase (EC 5.3.1.1), encoded by AGI91241.1 or AGI91242.1.
- 2-phospho-D-glycerate ⇌ phosphoenolpyruvate + H2O in the system. enolase;phosphoglycerate enolase;phosphopyruvate hydratase (EC 4.2.1.11), encoded by AGI88382.1 or AGI88592.1.
- ADP + phosphoenolpyruvate + H+ → ATP + pyruvate in the system. pyruvate kinase (EC 2.7.1.40), encoded by AGI87799.1 or AGI91189.1.

Genes: AGI89727.1, AGI86488.1, AGI86797.1, AGI86955.1, AGI87175.1, AGI87302.1, AGI87559.1, AGI88778.1, AGI91076.1, AGI91910.1, AGI87358.1, AGI90106.1, AGI91240.1, AGI89538.1, AGI87796.1, AGI91898.1, AGI88382.1, AGI88592.1, AGI91241.1, AGI91242.1, AGI91245.1, AGI87799.1, AGI91189.1